# Cardiolipin Biosynthesis CL(i-12:0/a-13:0/i-15:0/a-25:0) (SMP0049612, PW050520)

Organism: Homo sapiens
Category: Disease

## Summary
Cardiolipin (CL) is an important component of the inner mitochondrial membrane where it constitutes about 20% of the total lipid composition. It is essential for the optimal function of numerous enzymes that are involved in mitochondrial energy metabolism. (Wikipedia) Cardiolipin biosynthesis occurs mainly in the mitochondria, but there also exists an alternative synthesis route for CDP-diacylglycerol that takes place in the endoplasmic reticulum. This second route may supplement this pathway. All membrane-localized enzymes are coloured dark green in the image. First, dihydroxyacetone phosphate (or glycerone phosphate) from glycolysis is used by the cytosolic enzyme glycerol-3-phosphate dehydrogenase [NAD(+)] to synthesize sn-glycerol 3-phosphate. Second, the mitochondrial outer membrane enzyme glycerol-3-phosphate acyltransferase esterifies an acyl-group to the sn-1 position of sn-glycerol 3-phosphate to form 1-acyl-sn-glycerol 3-phosphate (lysophosphatidic acid or LPA). Third, the enzyme 1-acyl-sn-glycerol-3-phosphate acyltransferase converts LPA into phosphatidic acid (PA or 1,2-diacyl-sn-glycerol 3-phosphate) by esterifying an acyl-group to the sn-2 position of the glycerol backbone. PA is then transferred to the inner mitochondrial membrane to continue cardiolipin synthesis. Fourth, magnesium-dependent phosphatidate cytidylyltransferase catalyzes the conversion of PA into CDP-diacylglycerol. Fifth, CDP-diacylglycerol--glycerol-3-phosphate 3-phosphatidyltransferase synthesizes phosphatidylglycerophosphate (PGP). Sixth, phosphatidylglycerophosphatase and protein-tyrosine phosphatase dephosphorylates PGP to form phosphatidylglycerol (PG). Last, cardiolipin synthase catalyzes the synthesis of cardiolipin by transferring a phosphatidyl group from a second CDP-diacylglycerol to PG. It requires a divalent metal cation cofactor. Newly synthesized cardiolipins undergo remodeling, a process carried out by the enzyme tafazzin. A mutated tafazzin gene disrupts this post-synthetic remodeling and causes Barth syndrome (BTHS), an X-linked human disease (PMID: 16973164). BTHS patients seem to lack acyl specificity and consequently, many potential cardiolipin species can exist (PMID: 16226238).

## Proteins
Phosphatidate cytidylyltransferase 2 (CDS2, O95674); Cardiolipin synthase (CRLS1, Q9UJA2); CDP-diacylglycerol--glycerol-3-phosphate 3-phosphatidyltransferase, mitochondrial (PGS1, Q32NB8); Glycerol-3-phosphate acyltransferase 1, mitochondrial (GPAM, Q9HCL2); Glycerol-3-phosphate dehydrogenase [NAD(+)], cytoplasmic (GPD1, P21695); Phosphatidylglycerophosphatase and protein-tyrosine phosphatase 1 (PTPMT1, Q8WUK0); 1-acyl-sn-glycerol-3-phosphate acyltransferase epsilon (AGPAT5, Q9NUQ2)

## Metabolites
Anteisotridecanoyl-CoA; CDP-DG(i-12:0/a-13:0); CDP-DG(i-15:0/a-25:0); CL(i-12:0/a-13:0/i-15:0/a-25:0); Coenzyme A; Cytidine monophosphate; Cytidine triphosphate; Dihydroxyacetone phosphate; Glycerol 3-phosphate; Hydrogen Ion; Isododecanoyl-CoA; LPA(i-12:0/0:0); NAD; NADH; PA(i-12:0/a-13:0); PG(i-12:0/a-13:0); PGP(i-12:0/a-13:0); Phosphate; Pyrophosphate; Water

## Reactions and transport
1. NADH + Dihydroxyacetone phosphate + Hydrogen Ion => NAD + Glycerol 3-phosphate; enzyme: Glycerol-3-phosphate dehydrogenase [NAD(+)], cytoplasmic (GPD1)
2. Isododecanoyl-CoA + Glycerol 3-phosphate => Coenzyme A + LPA(i-12:0/0:0); enzyme: Glycerol-3-phosphate acyltransferase 1, mitochondrial (GPAM)
3. LPA(i-12:0/0:0) + Anteisotridecanoyl-CoA => Coenzyme A + PA(i-12:0/a-13:0); enzyme: 1-acyl-sn-glycerol-3-phosphate acyltransferase epsilon (AGPAT5)
4. Cytidine triphosphate + PA(i-12:0/a-13:0) => CDP-DG(i-12:0/a-13:0) + Pyrophosphate; enzyme: Phosphatidate cytidylyltransferase 2 (CDS2); EC 2.7.7.41
5. CDP-DG(i-12:0/a-13:0) + Glycerol 3-phosphate => Cytidine monophosphate + PGP(i-12:0/a-13:0); enzyme: CDP-diacylglycerol--glycerol-3-phosphate 3-phosphatidyltransferase, mitochondrial (PGS1); EC 2.7.8.5
6. Water + PGP(i-12:0/a-13:0) => PG(i-12:0/a-13:0) + Phosphate; enzyme: Phosphatidylglycerophosphatase and protein-tyrosine phosphatase 1 (PTPMT1)
7. CDP-DG(i-15:0/a-25:0) + PG(i-12:0/a-13:0) => Cytidine monophosphate + CL(i-12:0/a-13:0/i-15:0/a-25:0); enzyme: Cardiolipin synthase (CRLS1)

## Linked pathways
Glycolysis via Dihydroxyacetone phosphate

## References
PMID 16678169, PMID 21173190, PMID 22409430, PMID 18238778, PMID 16460752, PMID 24549054, PMID 7772607, PMID 14702039, PMID 17974005